Sulfur metabolism in Actinobacillus pleuropneumoniae serotype 7 (strain AP76)
Subsystem of Path2Models BMID000000140606, a genome-scale metabolic model of Actinobacillus pleuropneumoniae serotype 7 (strain AP76). It holds 14 reactions and 18 genes.
The model assigns no subsystems; reactions are grouped by the KEGG pathway of their KEGG reaction, so a group may be only a fragment of its pathway. Arrows are two-way because the pipeline did not curate directions.

1. O3-acetyl-L-serine:hydrogen-sulfide 2-amino-2-carboxyethyltransferase, EC 2.5.1.47, 2.5.1.49, 2.5.1.65, 4.2.99.8
   acetate + L-cysteine zwitterion <-> O-acetyl-L-serine zwitterion + hydrogen sulfide  (intracellular)
   Genes: APP7_0250 or MetaCyc_GJI0_256_MONOMER

2. acetyl-CoA:L-serine O-acetyltransferase, EC 2.3.1.30
   CoA + O-acetyl-L-serine zwitterion <-> acetyl-CoA(4-) + L-serine  (intracellular)
   Genes: APP7_1571 or MetaCyc_GJI0_1617_MONOMER

3. O4-succinyl-L-homoserine:hydrogen sulfide S-(3-amino-3-carboxypropyl)transferase, EC 2.5.1.-, 2.5.1.48, 4.2.99.9
   O-succinyl-L-homoserinate(1-) + hydrogen sulfide <-> homocysteine zwitterion + succinate(2-)  (intracellular)
   Genes: APP7_0723

4. hydrogen-sulfide:NADP+ oxidoreductase, EC 1.8.1.2, 1.8.2.2
   3 H2O + 3 NADP(+) + hydrogen sulfide <-> 3 H(+) + 3 NADPH + HSO(3)(-)  (intracellular)
   Genes: APP7_1929 or APP7_1930 or MetaCyc_GJI0_2005_MONOMER or MetaCyc_GJI0_2006_MONOMER

5. adenosine 3',5'-bisphosphate,sulfite:oxidized-thioredoxin oxidoreductase (3'-phosphoadenosine-5'-phosphosulfate -forming), EC 1.8.4.8
   H(+) + thioredoxin disulfide + adenosine 3',5'-bisphosphate + HSO(3)(-) <-> thioredoxin + 3'-phosphoadenosine-5'-phosphosulfate  (intracellular)
   Genes: APP7_1933 or MetaCyc_GJI0_2009_MONOMER

6. 3'-Phospho-5'-adenylyl sulfate 3'-phosphohydrolase, EC 3.1.3.7
   H2O + 3'-phosphoadenosine-5'-phosphosulfate <-> adenosine 5'-phosphosulfate + phosphate  (intracellular)
   Genes: APP7_1363

7. ATP:sulfate adenylyltransferase, EC 2.7.7.4
   H(+) + ATP + sulfate <-> diphosphate(3-) + adenosine 5'-phosphosulfate  (intracellular)
   Genes: APP7_1931 or APP7_1932 or MetaCyc_GJI0_2007_MONOMER or MetaCyc_GJI0_2008_MONOMER

8. ATP:adenylylsulfate 3'-phosphotransferase, EC 2.7.1.25
   H(+) + 3'-phosphoadenosine-5'-phosphosulfate + ADP <-> adenosine 5'-phosphosulfate + ATP  (intracellular)
   Genes: APP7_1363 or MetaCyc_GJI0_2007_MONOMER

9. ADP:sulfate adenylyltransferase, EC 2.7.7.5
   H(+) + sulfate + ADP <-> adenosine 5'-phosphosulfate + phosphate  (intracellular)
   Genes: APP7_1931 or APP7_1932

10. Adenylylsulfate sulfohydrolase, EC 3.6.2.1
   H2O + adenosine 5'-phosphosulfate <-> 2 H(+) + AMP + sulfate  (intracellular)
   Genes: APP7_1931 or APP7_1932

11. Hydrogen-sulfide:ferredoxin oxidoreductase, EC 1.8.7.1
   8 H(+) + 3 reduced ferredoxin + HSO(3)(-) <-> 3 oxidized ferredoxin + 3 H2O + hydrogen sulfide  (intracellular)
   Genes: APP7_1929 or APP7_1930

12. hydrogen-sulfide:acceptor oxidoreductase, EC 1.8.99.1
   3 H2O + hydrogen sulfide + an oxidized electron acceptor <-> 6 H(+) + AH2 + HSO(3)(-)  (intracellular)
   Genes: APP7_1929 or APP7_1930

13. Trithionate: (acceptor) oxidoreductase, EC 1.8.99.3
   (O(3)S.S.SO(3))(2-) + H2O + 2 H2O + an oxidized electron acceptor <-> AH2 + 3 HSO(3)(-)  (intracellular)
   Genes: MetaCyc_GJI0_285_MONOMER

14. thiosulfate:cyanide sulfurtranserase, EC 2.8.1.1
   H(+) + hydrogen cyanide + trioxidosulfanidosulfate(1-) <-> H(+) + isothiocyanic acid + HSO(3)(-)  (intracellular)
   Genes: MetaCyc_GJI0_84_MONOMER

Genes: APP7_1931, APP7_1932, MetaCyc_GJI0_2007_MONOMER, MetaCyc_GJI0_2008_MONOMER, APP7_0723, APP7_0250, MetaCyc_GJI0_256_MONOMER, APP7_1571, MetaCyc_GJI0_1617_MONOMER, APP7_1363, APP7_1933, MetaCyc_GJI0_2009_MONOMER, APP7_1929, APP7_1930, MetaCyc_GJI0_2005_MONOMER, MetaCyc_GJI0_2006_MONOMER, MetaCyc_GJI0_285_MONOMER, MetaCyc_GJI0_84_MONOMER